Carotenoid biosynthesis in Janthinobacterium sp. (strain Marseille)
Subsystem of Path2Models BMID000000140217, a genome-scale metabolic model of Janthinobacterium sp. (strain Marseille). It holds 4 reactions and 3 genes.
The model assigns no subsystems; reactions are grouped by the KEGG pathway of their KEGG reaction, so a group may be only a fragment of its pathway. Arrows are two-way because the pipeline did not curate directions.

1. Geranylgeranyl-diphosphate:geranylgeranyl-diphosphate geranylgeranyltransferase, EC 2.5.1.32, 2.5.1.99
   2 Geranylgeranyl diphosphate <=> diphosphate(3-) + (1R,2R,3R)-prephytoene diphosphate  (intracellular)
   Genes: mma_1528 or MetaCyc_GJ8U_1562_MONOMER

2. prephytoene diphosphate:geranylgeranyl-diphosphate geranylgeranyltransferase, EC 2.5.1.32
   diphosphate(3-) + 15-cis-phytoene <=> (1R,2R,3R)-prephytoene diphosphate  (intracellular)
   Genes: mma_1528 or MetaCyc_GJ8U_1563_MONOMER or MetaCyc_GJ8U_1562_MONOMER

3. prephytoene diphosphate:geranylgeranyl-diphosphate geranylgeranyltransferase, EC 2.5.1.32, 2.5.1.99
   diphosphate(3-) + all-trans-phytoene <=> (1R,2R,3R)-prephytoene diphosphate  (intracellular)
   Genes: mma_1528 or MetaCyc_GJ8U_1563_MONOMER

4. farnesyl-diphosphate:farnesyl-diphosphate farnesyltransferase, EC 2.5.1.-, 2.5.1.103, 2.5.1.21, 2.5.1.96
   2 Farnesyl diphosphate <=> diphosphate(3-) + presqualene diphosphate  (intracellular)
   Genes: MetaCyc_GJ8U_1563_MONOMER